A KEGG organism pathway
Organism: Rhodococcus sp. PD04 (Prokaryotes > Bacteria > Actinomycetota > Rhodococcus)
Projected from a reference pathway through KEGG orthologs, so not all of it need apply to this organism.
Only part of this genome's gene assignments is listed here.

## Genes
* U9J23_17145: DNA-directed RNA polymerase subunit alpha [K03040; EC 2.7.7.6]
* U9J23_17700: DNA-directed RNA polymerase subunit beta [K03043; EC 2.7.7.6]
* U9J23_17695: DNA-directed RNA polymerase subunit beta' [K03046; EC 2.7.7.6]
* rpoZ (U9J23_10915): (GenBank) DNA-directed RNA polymerase subunit omega [K03060; EC 2.7.7.6]

The pathway described above: RNA polymerase - Rhodococcus sp. PD04
KEGG pathway rhpd03020
Class: Genetic Information Processing > Transcription
